Stickland Reaction in an organism or community that the file does not name
Subsystem of SRR9205933.asm1 (Gibbons-Lab/2021_microbiome_course_data), a genome-scale metabolic model of an organism or community that the file does not name. It holds 3 reactions and 2 genes.
The model file names no subsystems; reactions are grouped by the subsystem or pathway that their identifiers have in BiGG, VMH, KEGG or MetaCyc, so a group may be only a fragment of its pathway.

- (S)-3-Methyl-2-oxopentanoate + L-Glutamate ⇌ 2-Oxoglutarate + L-Isoleucine in the cytosol. Branched-chain-amino-acid transaminase, encoded by k141_6_19.
- (S)-3-Methyl-2-oxopentanoate + CoA + 4 H+ + NAD+ → CO2 + 2-methylbutanoyl-CoA + NADH in the cytosol. OIVD2E, no gene assigned.
- 3-Methyl-2-oxobutanoate + CoA + Oxidized ferredoxin → CO2 + Reduced ferredoxin + H+ + Isobutyryl-CoA in the cytosol. VOR2bE, encoded by k141_60_18.